AGORA2 Staphylococcus aureus ST228 10497: Cholesterol metabolism
Organism: Staphylococcus aureus ST228 10497
6 reactions and 5 genes.

1. Dimethylallyltranstransferase, EC 2.5.1.1
   Dimethylallyl diphosphate + Isopentenyl diphosphate → Geranyl diphosphate + Diphosphate  (cytosol)
   Genes: unknown genes and Staphylococcus_aureus_ST228_10497__.RAST.CDS.1397

2. Geranyltranstransferase, EC 2.5.1.10
   Geranyl diphosphate + Isopentenyl diphosphate → Farnesyl diphosphate + Diphosphate  (cytosol)
   Genes: unknown genes and Staphylococcus_aureus_ST228_10497__.RAST.CDS.1397

3. farnesyl-diphosphate:farnesyl-diphosphate farnesyltransferase (4,4-diapophytoene forming)
   2 Farnesyl diphosphate → Dehydrosqualene + 2 Diphosphate  (cytosol)
   Genes: Staphylococcus_aureus_ST228_10497__.RAST.CDS.2415

4. Farnesyltranstransferase, EC 2.5.1.29
   Farnesyl diphosphate + Isopentenyl diphosphate → 2-trans,6-trans,10-trans-geranylgeranyl diphosphate(3-) + Diphosphate  (cytosol)
   Genes: Staphylococcus_aureus_ST228_10497__.RAST.CDS.1339 or Staphylococcus_aureus_ST228_10497__.RAST.CDS.1341

5. Farnesyltranstransferase (Trans, Trans, Cis-Geranylgeranyl Diphosphate-Generating), EC 2.5.1.-
   Farnesyl diphosphate + Isopentenyl diphosphate → Diphosphate + trans,trans,cis-Geranylgeranyl diphosphate  (cytosol)
   Genes: Staphylococcus_aureus_ST228_10497__.RAST.CDS.1129

6. (R)-Mevalonate:NADP+ Oxidoreductase (Coa Acylating), EC 1.1.1.34
   CoA + (R)-mevalonate + 2 NADP+ ⇌ 2 H+ + Hydroxymethylglutaryl-CoA + 2 NADPH  (cytosol)

Genes: Staphylococcus_aureus_ST228_10497__.RAST.CDS.1397, Staphylococcus_aureus_ST228_10497__.RAST.CDS.2415, Staphylococcus_aureus_ST228_10497__.RAST.CDS.1339, Staphylococcus_aureus_ST228_10497__.RAST.CDS.1341, Staphylococcus_aureus_ST228_10497__.RAST.CDS.1129